One subsystem of bin_7_acI-B2 (joshamilton/Hamilton_acI_2017), a genome-scale metabolic model of an organism or community that the file does not name: 4 reactions and 3 genes.
The model file names no subsystems; reactions are grouped by the subsystem or pathway that their identifiers have in BiGG, VMH, KEGG or MetaCyc, so a group may be only a fragment of its pathway.

1. quinolinate synthase, EC 2.5.1.72
   Glycerone-phosphate + Iminoaspartate => Quinolinate  (cytosol)
   Genes: bin_7_acI-B2_CDS_3330

2. Nicotinate-nucleotide:pyrophosphate phosphoribosyltransferase, EC 2.4.2.19
   PRPP + Quinolinate => Nicotinate ribonucleotide  (cytosol)
   Genes: bin_7_acI-B2_CDS_3386

3. Nicotinate D-ribonucleoside:orthophosphate ribosyltransferase, EC 2.4.2.1
   Nicotinate D-ribonucleoside <=> Niacin + Ribose 1-phosphate  (cytosol)
   Genes: bin_7_acI-B2_CDS_2350

4. N-Ribosylnicotinamide:orthophosphate ribosyltransferase, EC 2.4.2.1
   N-Ribosylnicotinamide <=> Nicotinamide + Ribose 1-phosphate  (cytosol)
   Genes: bin_7_acI-B2_CDS_2350

Subsystem: Nicotinate and nicotinamide metabolism